ecModel (SysBioChalmers/EnzymeConstrained_humanModels): Glycosphingolipid biosynthesis-ganglio series
Organism: Homo sapiens
86 reactions and 24 genes.

1. (No1) (HMR_0815No1)
   LacCer pool [cytosol] + UDP-N-acetyl-D-galactosamine [cytosol] + 3.0418e-08 prot_Q00973 [extracellular] -> GA2 [cytosol] + H+ [cytosol] + UDP [cytosol]
   Genes: B4GALNT1

2. (No1) (HMR_0816No1)
   GA2 [cytosol] + UDP-galactose [cytosol] + 5.4616e-08 prot_O96024 [extracellular] -> GA1 [cytosol] + H+ [cytosol] + UDP [cytosol]
   Genes: B3GALT4

3. (arm) (arm_HMR_0817)
   CMP-N-acetylneuraminate + GA1 -> pmet_HMR_0817  (cytosol)
   Genes: ST3GAL1 or ST3GAL4 or ST3GAL2

4. (No1) (HMR_0817No1)
   8.6806e-06 prot_Q11201 [extracellular] + pmet_HMR_0817 [cytosol] -> CMP [cytosol] + GM1b [cytosol] + H+ [cytosol]
   Genes: ST3GAL1

5. (No1) (HMR_0822No1)
   CMP-N-acetylneuraminate [cytosol] + GM1b [cytosol] + 0.00047081 prot_O15466 [extracellular] -> CMP [cytosol] + GD1c [cytosol] + H+ [cytosol]
   Genes: ST8SIA5

6. (arm) (arm_HMR_0823)
   CMP-N-acetylneuraminate + GM1b -> pmet_HMR_0823  (cytosol)
   Genes: ST6GALNAC5 or ST6GALNAC4 or ST6GALNAC6 or ST6GALNAC3

7. (No1) (HMR_0823No1)
   0.00047081 prot_Q9BVH7 [extracellular] + pmet_HMR_0823 [cytosol] -> CMP [cytosol] + GD1a [cytosol] + H+ [cytosol]
   Genes: ST6GALNAC5

8. (arm) (arm_HMR_0838)
   GD1a + H2O -> pmet_HMR_0838  (cytosol)
   Genes: NEU2 or NEU3 or NEU4 or NEU1

9. (No1) (HMR_0838No1)
   1.2077e-05 prot_Q9Y3R4 [extracellular] + pmet_HMR_0838 [cytosol] -> GM1 [cytosol] + N-acetylneuraminate [cytosol]
   Genes: NEU2

10. (arm) (arm_HMR_0830)
   GM1 + H2O -> pmet_HMR_0830  (cytosol)
   Genes: LCT or GLB1L or GLB1 or TMPPE

11. (No1) (HMR_0830No1)
   1.6276e-06 prot_P09848 [extracellular] + pmet_HMR_0830 [cytosol] -> galactose [cytosol] + GM2 [cytosol]
   Genes: LCT

12. (arm) (arm_HMR_0828)
   GM2 + H2O -> pmet_HMR_0828  (cytosol)
   Genes: HEXB or HEXD or HEXA

13. (No1) (HMR_0828No1)
   2.0032e-07 prot_P07686 [extracellular] + pmet_HMR_0828 [cytosol] -> GM3 [cytosol] + N-acetylgalactosamine [cytosol]
   Genes: HEXB

14. (arm) (arm_HMR_0825)
   GM3 + H2O -> pmet_HMR_0825  (cytosol)
   Genes: NEU2 or NEU3 or NEU4 or NEU1

15. (No1) (HMR_0825No1)
   1.2077e-05 prot_Q9Y3R4 [extracellular] + pmet_HMR_0825 [cytosol] -> LacCer pool [cytosol] + N-acetylneuraminate [cytosol]
   Genes: NEU2

16. (No1) (HMR_0824No1)
   CMP-N-acetylneuraminate [cytosol] + LacCer pool [cytosol] + 0.45929 prot_Q9UNP4 [extracellular] -> CMP [cytosol] + GM3 [cytosol] + H+ [cytosol]
   Genes: ST3GAL5

17. (No1) (HMR_0827No1)
   GM3 [cytosol] + UDP-N-acetyl-D-galactosamine [cytosol] + 3.0418e-08 prot_Q00973 [extracellular] -> GM2 [cytosol] + UDP [cytosol]
   Genes: B4GALNT1

18. (No1) (HMR_0829No1)
   GM2 [cytosol] + UDP-galactose [cytosol] + 5.4616e-08 prot_O96024 [extracellular] -> GM1 [cytosol] + UDP [cytosol]
   Genes: B3GALT4

19. (arm) (arm_HMR_0837)
   CMP-N-acetylneuraminate + GM1 -> pmet_HMR_0837  (cytosol)
   Genes: ST3GAL1 or ST3GAL4 or ST3GAL2

20. (No1) (HMR_0837No1)
   8.6806e-06 prot_Q11201 [extracellular] + pmet_HMR_0837 [cytosol] -> CMP [cytosol] + GD1a [cytosol]
   Genes: ST3GAL1

21. (No1) (HMR_0839No1)
   CMP-N-acetylneuraminate [cytosol] + GD1a [cytosol] + 0.00047081 prot_O15466 [extracellular] -> CMP [cytosol] + GT1a [cytosol] + H+ [cytosol]
   Genes: ST8SIA5

22. (No1) (HMR_0854No1)
   CMP-N-acetylneuraminate [cytosol] + GT1a [cytosol] + 0.016033 prot_Q92185 [extracellular] -> CMP [cytosol] + GQ1b [cytosol] + H+ [cytosol]
   Genes: ST8SIA1

23. (arm) (arm_HMR_0847)
   GQ1b + H2O -> pmet_HMR_0847  (cytosol)
   Genes: NEU2 or NEU3 or NEU4 or NEU1

24. (No1) (HMR_0847No1)
   1.2077e-05 prot_Q9Y3R4 [extracellular] + pmet_HMR_0847 [cytosol] -> GT1b [cytosol] + N-acetylneuraminate [cytosol]
   Genes: NEU2

25. (arm) (arm_HMR_0845)
   GT1b + H2O -> pmet_HMR_0845  (cytosol)
   Genes: NEU2 or NEU3 or NEU4 or NEU1

26. (No1) (HMR_0845No1)
   1.2077e-05 prot_Q9Y3R4 [extracellular] + pmet_HMR_0845 [cytosol] -> GD1b [cytosol] + N-acetylneuraminate [cytosol]
   Genes: NEU2

27. (arm) (arm_HMR_0844)
   CMP-N-acetylneuraminate + GD1b -> pmet_HMR_0844  (cytosol)
   Genes: ST3GAL1 or ST3GAL4 or ST3GAL2

28. (No1) (HMR_0844No1)
   8.6806e-06 prot_Q11201 [extracellular] + pmet_HMR_0844 [cytosol] -> CMP [cytosol] + GT1b [cytosol] + H+ [cytosol]
   Genes: ST3GAL1

29. (No1) (HMR_0846No1)
   CMP-N-acetylneuraminate [cytosol] + GT1b [cytosol] + 0.00047081 prot_O15466 [extracellular] -> CMP [cytosol] + GQ1b [cytosol] + H+ [cytosol]
   Genes: ST8SIA5

30. (No1) (HMR_0848No1)
   CMP-N-acetylneuraminate [cytosol] + GT1b [cytosol] + 0.00047081 prot_Q969X2 [extracellular] -> CMP [cytosol] + GQ1balpha [cytosol] + H+ [cytosol]
   Genes: ST6GALNAC6

31. (No2) (HMR_0844No2)
   0.00047081 prot_Q11206 [extracellular] + pmet_HMR_0844 [cytosol] -> CMP [cytosol] + GT1b [cytosol] + H+ [cytosol]
   Genes: ST3GAL4

32. (No3) (HMR_0844No3)
   8.6806e-06 prot_Q16842 [extracellular] + pmet_HMR_0844 [cytosol] -> CMP [cytosol] + GT1b [cytosol] + H+ [cytosol]
   Genes: ST3GAL2

33. (No2) (HMR_0845No2)
   1.2077e-05 prot_Q9UQ49 [extracellular] + pmet_HMR_0845 [cytosol] -> GD1b [cytosol] + N-acetylneuraminate [cytosol]
   Genes: NEU3

34. (No3) (HMR_0845No3)
   1.2077e-05 prot_Q8WWR8 [extracellular] + pmet_HMR_0845 [cytosol] -> GD1b [cytosol] + N-acetylneuraminate [cytosol]
   Genes: NEU4

35. (No4) (HMR_0845No4)
   1.2077e-05 prot_Q99519 [extracellular] + pmet_HMR_0845 [cytosol] -> GD1b [cytosol] + N-acetylneuraminate [cytosol]
   Genes: NEU1

36. (No2) (HMR_0847No2)
   1.2077e-05 prot_Q9UQ49 [extracellular] + pmet_HMR_0847 [cytosol] -> GT1b [cytosol] + N-acetylneuraminate [cytosol]
   Genes: NEU3

37. (No3) (HMR_0847No3)
   1.2077e-05 prot_Q8WWR8 [extracellular] + pmet_HMR_0847 [cytosol] -> GT1b [cytosol] + N-acetylneuraminate [cytosol]
   Genes: NEU4

38. (No4) (HMR_0847No4)
   1.2077e-05 prot_Q99519 [extracellular] + pmet_HMR_0847 [cytosol] -> GT1b [cytosol] + N-acetylneuraminate [cytosol]
   Genes: NEU1

39. (No1) (HMR_0853No1)
   CMP-N-acetylneuraminate [cytosol] + GD1a [cytosol] + 0.016033 prot_Q92185 [extracellular] -> CMP [cytosol] + GT1b [cytosol] + H+ [cytosol]
   Genes: ST8SIA1

40. (No2) (HMR_0837No2)
   0.00047081 prot_Q11206 [extracellular] + pmet_HMR_0837 [cytosol] -> CMP [cytosol] + GD1a [cytosol]
   Genes: ST3GAL4

41. (No3) (HMR_0837No3)
   8.6806e-06 prot_Q16842 [extracellular] + pmet_HMR_0837 [cytosol] -> CMP [cytosol] + GD1a [cytosol]
   Genes: ST3GAL2

42. (No1) (HMR_0852No1)
   CMP-N-acetylneuraminate [cytosol] + GM1 [cytosol] + 0.016033 prot_Q92185 [extracellular] -> CMP [cytosol] + GD1b [cytosol]
   Genes: ST8SIA1

43. (arm) (arm_HMR_0850)
   GM2 + H2O -> pmet_HMR_0850  (cytosol)
   Genes: NEU2 or NEU3 or NEU4 or NEU1

44. (No1) (HMR_0850No1)
   1.2077e-05 prot_Q9Y3R4 [extracellular] + pmet_HMR_0850 [cytosol] -> GA2 [cytosol] + N-acetylneuraminate [cytosol]
   Genes: NEU2

45. (arm) (arm_HMR_0821)
   GA2 + H2O -> pmet_HMR_0821  (cytosol)
   Genes: HEXB or HEXD or HEXA

46. (No1) (HMR_0821No1)
   2.0032e-07 prot_P07686 [extracellular] + pmet_HMR_0821 [cytosol] -> LacCer pool [cytosol] + N-acetylgalactosamine [cytosol]
   Genes: HEXB

47. (No2) (HMR_0821No2)
   2.0032e-07 prot_Q8WVB3 [extracellular] + pmet_HMR_0821 [cytosol] -> LacCer pool [cytosol] + N-acetylgalactosamine [cytosol]
   Genes: HEXD

48. (No3) (HMR_0821No3)
   2.0032e-07 prot_P06865 [extracellular] + pmet_HMR_0821 [cytosol] -> LacCer pool [cytosol] + N-acetylgalactosamine [cytosol]
   Genes: HEXA

49. (arm) (arm_HMR_0849)
   CMP-N-acetylneuraminate + GA2 -> pmet_HMR_0849  (cytosol)
   Genes: ST6GALNAC2 or ST3GAL5

50. (No1) (HMR_0849No1)
   0.00047081 prot_Q9UJ37 [extracellular] + pmet_HMR_0849 [cytosol] -> CMP [cytosol] + GM2 [cytosol]
   Genes: ST6GALNAC2

51. (No1) (HMR_0851No1)
   CMP-N-acetylneuraminate [cytosol] + GM2 [cytosol] + 0.016033 prot_Q92185 [extracellular] -> CMP [cytosol] + GD2 [cytosol]
   Genes: ST8SIA1

52. (No1) (HMR_0843No1)
   GD2 [cytosol] + UDP-galactose [cytosol] + 5.4616e-08 prot_O96024 [extracellular] -> GD1b [cytosol] + H+ [cytosol] + UDP [cytosol]
   Genes: B3GALT4

53. (No2) (HMR_0849No2)
   0.45929 prot_Q9UNP4 [extracellular] + pmet_HMR_0849 [cytosol] -> CMP [cytosol] + GM2 [cytosol]
   Genes: ST3GAL5

54. (No2) (HMR_0850No2)
   1.2077e-05 prot_Q9UQ49 [extracellular] + pmet_HMR_0850 [cytosol] -> GA2 [cytosol] + N-acetylneuraminate [cytosol]
   Genes: NEU3

55. (No3) (HMR_0850No3)
   1.2077e-05 prot_Q8WWR8 [extracellular] + pmet_HMR_0850 [cytosol] -> GA2 [cytosol] + N-acetylneuraminate [cytosol]
   Genes: NEU4

56. (No4) (HMR_0850No4)
   1.2077e-05 prot_Q99519 [extracellular] + pmet_HMR_0850 [cytosol] -> GA2 [cytosol] + N-acetylneuraminate [cytosol]
   Genes: NEU1

57. (No1) (HMR_0841No1)
   CMP-N-acetylneuraminate [cytosol] + GM3 [cytosol] + 0.016033 prot_Q92185 [extracellular] -> CMP [cytosol] + GD3 [cytosol] + H+ [cytosol]
   Genes: ST8SIA1

58. (No1) (HMR_0842No1)
   GD3 [cytosol] + UDP-N-acetyl-D-galactosamine [cytosol] + 3.0418e-08 prot_Q00973 [extracellular] -> GD2 [cytosol] + H+ [cytosol] + UDP [cytosol]
   Genes: B4GALNT1

59. (arm) (arm_HMR_0855)
   CMP-N-acetylneuraminate + GD3 -> pmet_HMR_0855  (cytosol)
   Genes: ST8SIA5 or ST8SIA1

60. (No1) (HMR_0855No1)
   0.00047081 prot_O15466 [extracellular] + pmet_HMR_0855 [cytosol] -> CMP [cytosol] + GT3 [cytosol] + H+ [cytosol]
   Genes: ST8SIA5

61. (No1) (HMR_0856No1)
   GT3 [cytosol] + UDP-N-acetyl-D-galactosamine [cytosol] + 3.0418e-08 prot_Q00973 [extracellular] -> GT2 [cytosol] + H+ [cytosol] + UDP [cytosol]
   Genes: B4GALNT1

62. (No1) (HMR_0857No1)
   GT2 [cytosol] + UDP-galactose [cytosol] + 5.4616e-08 prot_O96024 [extracellular] -> GT1c [cytosol] + H+ [cytosol] + UDP [cytosol]
   Genes: B3GALT4

63. (No1) (HMR_0858No1)
   CMP-N-acetylneuraminate [cytosol] + GT1c [cytosol] + 0.00047081 prot_Q9UJ37 [extracellular] -> CMP [cytosol] + GQ1c [cytosol] + H+ [cytosol]
   Genes: ST6GALNAC2

64. (No2) (HMR_0855No2)
   0.016033 prot_Q92185 [extracellular] + pmet_HMR_0855 [cytosol] -> CMP [cytosol] + GT3 [cytosol] + H+ [cytosol]
   Genes: ST8SIA1

65. (No2) (HMR_0825No2)
   1.2077e-05 prot_Q9UQ49 [extracellular] + pmet_HMR_0825 [cytosol] -> LacCer pool [cytosol] + N-acetylneuraminate [cytosol]
   Genes: NEU3

66. (No3) (HMR_0825No3)
   1.2077e-05 prot_Q8WWR8 [extracellular] + pmet_HMR_0825 [cytosol] -> LacCer pool [cytosol] + N-acetylneuraminate [cytosol]
   Genes: NEU4

67. (No4) (HMR_0825No4)
   1.2077e-05 prot_Q99519 [extracellular] + pmet_HMR_0825 [cytosol] -> LacCer pool [cytosol] + N-acetylneuraminate [cytosol]
   Genes: NEU1

68. (No2) (HMR_0828No2)
   2.0032e-07 prot_Q8WVB3 [extracellular] + pmet_HMR_0828 [cytosol] -> GM3 [cytosol] + N-acetylgalactosamine [cytosol]
   Genes: HEXD

69. (No3) (HMR_0828No3)
   2.0032e-07 prot_P06865 [extracellular] + pmet_HMR_0828 [cytosol] -> GM3 [cytosol] + N-acetylgalactosamine [cytosol]
   Genes: HEXA

70. (No2) (HMR_0830No2)
   6.2704e-07 prot_Q6UWU2 [extracellular] + pmet_HMR_0830 [cytosol] -> galactose [cytosol] + GM2 [cytosol]
   Genes: GLB1L

71. (No3) (HMR_0830No3)
   1.9069e-06 prot_P16278 [extracellular] + pmet_HMR_0830 [cytosol] -> galactose [cytosol] + GM2 [cytosol]
   Genes: GLB1

72. (No4) (HMR_0830No4)
   2.2011e-08 prot_Q6ZT21 [extracellular] + pmet_HMR_0830 [cytosol] -> galactose [cytosol] + GM2 [cytosol]
   Genes: TMPPE

73. (No2) (HMR_0838No2)
   1.2077e-05 prot_Q9UQ49 [extracellular] + pmet_HMR_0838 [cytosol] -> GM1 [cytosol] + N-acetylneuraminate [cytosol]
   Genes: NEU3

74. (No3) (HMR_0838No3)
   1.2077e-05 prot_Q8WWR8 [extracellular] + pmet_HMR_0838 [cytosol] -> GM1 [cytosol] + N-acetylneuraminate [cytosol]
   Genes: NEU4

75. (No4) (HMR_0838No4)
   1.2077e-05 prot_Q99519 [extracellular] + pmet_HMR_0838 [cytosol] -> GM1 [cytosol] + N-acetylneuraminate [cytosol]
   Genes: NEU1

76. (No2) (HMR_0823No2)
   0.00047081 prot_Q9H4F1 [extracellular] + pmet_HMR_0823 [cytosol] -> CMP [cytosol] + GD1a [cytosol] + H+ [cytosol]
   Genes: ST6GALNAC4

77. (No3) (HMR_0823No3)
   0.00047081 prot_Q969X2 [extracellular] + pmet_HMR_0823 [cytosol] -> CMP [cytosol] + GD1a [cytosol] + H+ [cytosol]
   Genes: ST6GALNAC6

78. (No4) (HMR_0823No4)
   0.00047081 prot_Q8NDV1 [extracellular] + pmet_HMR_0823 [cytosol] -> CMP [cytosol] + GD1a [cytosol] + H+ [cytosol]
   Genes: ST6GALNAC3

79. (No2) (HMR_0817No2)
   0.00047081 prot_Q11206 [extracellular] + pmet_HMR_0817 [cytosol] -> CMP [cytosol] + GM1b [cytosol] + H+ [cytosol]
   Genes: ST3GAL4

80. (No3) (HMR_0817No3)
   8.6806e-06 prot_Q16842 [extracellular] + pmet_HMR_0817 [cytosol] -> CMP [cytosol] + GM1b [cytosol] + H+ [cytosol]
   Genes: ST3GAL2

81. (arm) (arm_HMR_0819)
   GA1 + H2O -> pmet_HMR_0819  (cytosol)
   Genes: LCT or GLB1L or GLB1 or TMPPE

82. (No1) (HMR_0819No1)
   1.6276e-06 prot_P09848 [extracellular] + pmet_HMR_0819 [cytosol] -> GA2 [cytosol] + galactose [cytosol]
   Genes: LCT

83. (No2) (HMR_0819No2)
   6.2704e-07 prot_Q6UWU2 [extracellular] + pmet_HMR_0819 [cytosol] -> GA2 [cytosol] + galactose [cytosol]
   Genes: GLB1L

84. (No3) (HMR_0819No3)
   1.9069e-06 prot_P16278 [extracellular] + pmet_HMR_0819 [cytosol] -> GA2 [cytosol] + galactose [cytosol]
   Genes: GLB1

85. (No4) (HMR_0819No4)
   2.2011e-08 prot_Q6ZT21 [extracellular] + pmet_HMR_0819 [cytosol] -> GA2 [cytosol] + galactose [cytosol]
   Genes: TMPPE

86. (No1) (HMR_0820No1)
   CMP-N-acetylneuraminate [cytosol] + GA1 [cytosol] + 0.45929 prot_Q9UNP4 [extracellular] -> CMP [cytosol] + GM1 [cytosol]
   Genes: ST3GAL5